One subsystem of Model Exported from COBRA Toolbox (hongzhonglu/yeast_GEM_multi_omics_analysis), a genome-scale metabolic model of Saccharomyces cerevisiae S288C: 12 reactions and 13 genes.

1. 3,4-dihydroxy-2-butanone-4-phosphate synthase
   D-ribulose 5-phosphate → 2-hydroxy-3-oxobutyl phosphate + formate + H+  (cytoplasm)
   Genes: RIB3

2. riboflavin synthase
   2-hydroxy-3-oxobutyl phosphate + 5-amino-6-(D-ribitylamino)uracil → 6,7-dimethyl-8-(1-D-ribityl)lumazine + H+ + 2 H2O + phosphate  (cytoplasm)
   Genes: RIB4
   Note: model.S(601,738) curated (PR #222)

3. riboflavin synthase
   2 6,7-dimethyl-8-(1-D-ribityl)lumazine + H+ → 5-amino-6-(D-ribitylamino)uracil + riboflavin  (cytoplasm)
   Genes: RIB5
   Note: model.S(601,739) curated (PR #222)

4. riboflavin kinase
   ATP + riboflavin → ADP + FMN + H+  (cytoplasm)
   Genes: FMN1

5. FMN adenylyltransferase
   ATP + FMN + H+ → diphosphate + FAD  (cytoplasm)
   Genes: FAD1

6. riboflavin-5-phosphate phosphohydrolase
   FMN + H2O ⇌ phosphate + riboflavin  (cytoplasm)
   Genes: DIA3
   Note: added after new annotation (PR #142)

7. acid phosphatase (secreted)
   FMN + H2O → phosphate + riboflavin  (cytoplasm)
   Genes: PHO5 or PHO11 or PHO3 or PHO12

8. GTP cyclohydrolase II
   GTP + 3 H2O → 2,5-diamino-4-hydroxy-6-(5-phosphoribosylamino)pyrimidine + diphosphate + formate + 2 H+  (cytoplasm)
   Genes: RIB1

9. 2,5-diamino-6-ribosylamino-4(3H)-pyrimidinone 5'-phosphate reductase (NADPH)
   2,5-diamino-4-hydroxy-6-(5-phosphoribosylamino)pyrimidine + H+ + NADPH → 2,5-diamino-6-(5-phosphono)ribitylamino-4(3H)-pyrimidinone + NADP(+)  (cytoplasm)
   Genes: RIB7

10. 2,5-diamino-6-ribitylamino-4(3H)-pyrimidinone 5'-phosphate deaminase
   2,5-diamino-6-(5-phosphono)ribitylamino-4(3H)-pyrimidinone + H+ + H2O → 5-amino-6-(5-phosphoribitylamino)uracil + ammonium  (cytoplasm)
   Genes: RIB2
   Note: KEGG ID curated (PR #220)

11. pyrimidine phosphatase
   5-amino-6-(5-phosphoribitylamino)uracil + H2O → 5-amino-6-(D-ribitylamino)uracil + phosphate  (cytoplasm)

12. riboflavin kinase
   ATP + riboflavin → ADP + FMN + H+  (cytoplasm)
   Genes: FMN1

Subsystem: Riboflavin metabolism